ecoli_k12_genome (kshitijtandon/fisabio-gapseq-workshop): androstenedione degradation II (anaerobic)
Organism: an organism or community that the file does not name
38 reactions and 7 genes.

reaction | equation | compartment | EC | gene rule | PMID
Succinyl-CoA:acetyl-CoA C-acyltransferase | CoA + 3-Oxoadipyl-CoA -> Acetyl-CoA + Succinyl-CoA | cytosol | 2.3.1.16 | NP_415915.1 or NP_416728.1 or NP_416844.1 or NP_417321.2 or YP_026272.1 | -
acetyl-CoA:propanoyl-CoA 2-C-acetyltransferase | Acetyl-CoA + Propionyl-CoA <-> CoA + 2-Methylacetoacetyl-CoA | cytosol | 2.3.1.16 | NP_415915.1 or NP_416728.1 or NP_416844.1 or NP_417321.2 or YP_026272.1 | -
butanoyl-CoA:acetyl-CoA C-butanoyltransferase | Acetyl-CoA + Butyryl-CoA <-> CoA + 3-Oxohexanoyl-CoA | cytosol | 2.3.1.16, 2.3.1.9 | NP_415915.1 or NP_416728.1 or NP_416844.1 or NP_417321.2 or YP_026272.1 | -
(S)-Hydroxyhexanoyl-CoA:NAD+ oxidoreductase | NAD + (S)-Hydroxyhexanoyl-CoA <-> H+ + NADH + 3-Oxohexanoyl-CoA | cytosol | 1.1.1.35 | NP_416843.1 or NP_418288.1 | -
Octanoyl-CoA:acetyl-CoA C-acyltransferase | Acetyl-CoA + Octanoyl-CoA <-> CoA + 3-Oxodecanoyl-CoA | cytosol | 2.3.1.16 | NP_415915.1 or NP_416728.1 or NP_416844.1 or NP_417321.2 or YP_026272.1 | -
(S)-Hydroxydecanoyl-CoA:NAD+ oxidoreductase | NAD + (S)-Hydroxydecanoyl-CoA <-> H+ + NADH + 3-Oxodecanoyl-CoA | cytosol | 1.1.1.35 | NP_416843.1 or NP_418288.1 | -
myristoyl-CoA:acetylCoA C-myristoyltransferase | Acetyl-CoA + Myristoyl-CoA <-> CoA + 3-Oxopalmitoyl-CoA | cytosol | 2.3.1.16 | NP_415915.1 or NP_416728.1 or NP_416844.1 or NP_417321.2 or YP_026272.1 | -
(S)-3-Hydroxyhexadecanoyl-CoA:NAD+ oxidoreductase | NAD + (S)-3-Hydroxyhexadecanoyl-CoA <-> H+ + NADH + 3-Oxopalmitoyl-CoA | cytosol | 1.1.1.35 | NP_416843.1 or NP_418288.1 | -
Decanoyl-CoA:acetyl-CoA C-acyltransferase | Acetyl-CoA + Decanoyl-CoA <-> CoA + 3-Oxododecanoyl-CoA | cytosol | 2.3.1.16 | NP_415915.1 or NP_416728.1 or NP_416844.1 or NP_417321.2 or YP_026272.1 | -
(S)-3-Hydroxydodecanoyl-CoA:NAD+ oxidoreductase | NAD + (S)-3-Hydroxydodecanoyl-CoA <-> H+ + NADH + 3-Oxododecanoyl-CoA | cytosol | 1.1.1.35 | NP_416843.1 or NP_418288.1 | -
Hexanoyl-CoA:acetyl-CoA C-acyltransferase | Acetyl-CoA + Hexanoyl-CoA <-> CoA + 3-Oxooctanoyl-CoA | cytosol | 2.3.1.16 | NP_415915.1 or NP_416728.1 or NP_416844.1 or NP_417321.2 or YP_026272.1 | -
(S)-Hydroxyoctanoyl-CoA:NAD+ oxidoreductase | NAD + (S)-Hydroxyoctanoyl-CoA <-> H+ + NADH + 3-Oxooctanoyl-CoA | cytosol | 1.1.1.35 | NP_416843.1 or NP_418288.1 | -
rxn03796 | CoA + Benzoyl acetyl-CoA <-> H+ + Acetyl-CoA + Benzoyl-CoA | cytosol | 2.3.1.16 | NP_415915.1 or NP_416728.1 or NP_416844.1 or NP_417321.2 or YP_026272.1 | -
Acyl-CoA:acetyl-CoA C-acyltransferase | Acetyl-CoA + Acyl-CoA <-> CoA + 3-Oxoacyl-CoA | cytosol | 2.3.1.16 | NP_415915.1 or NP_416728.1 or NP_416844.1 or NP_417321.2 or YP_026272.1 | -
(3S)-3-Hydroxyacyl-CoA:NAD+ oxidoreductase | NAD + (S)-3-Hydroxyacyl-CoA <-> H+ + NADH + 3-Oxoacyl-CoA | cytosol | 1.1.1.35 | NP_416843.1 or NP_418288.1 | -
Lauroyl-CoA:acetyl-CoA C-acyltransferase | Acetyl-CoA + Lauroyl-CoA <-> CoA + 3-Oxotetradecanoyl-CoA | cytosol | 2.3.1.16 | NP_415915.1 or NP_416728.1 or NP_416844.1 or NP_417321.2 or YP_026272.1 | -
(S)-3-Hydroxytetradecanoyl-CoA:NAD+ oxidoreductase | H+ + NADH + 3-Oxotetradecanoyl-CoA -> NAD + (S)-3-Hydroxytetradecanoyl-CoA | cytosol | 1.1.1.35 | NP_416843.1 or NP_418288.1 | -
rxn07681 | Acetyl-CoA + OPC6-CoA <-> CoA + 3-Oxo-OPC8-CoA | cytosol | 2.3.1.16 | NP_415915.1 or NP_416728.1 or NP_416844.1 or NP_417321.2 or YP_026272.1 | -
rxn07680 | NAD + 3-Hydroxy-OPC8-CoA <-> H+ + NADH + 3-Oxo-OPC8-CoA | cytosol | 1.1.1.35 | NP_416843.1 or NP_418288.1 | -
rxn07685 | Acetyl-CoA + OPC4-CoA <-> CoA + 3-Oxo-OPC6-CoA | cytosol | 2.3.1.16 | NP_415915.1 or NP_416728.1 or NP_416844.1 or NP_417321.2 or YP_026272.1 | -
rxn07684 | NAD + 3-Hydroxy-OPC6-CoA <-> H+ + NADH + 3-Oxo-OPC6-CoA | cytosol | 1.1.1.35 | NP_416843.1 or NP_418288.1 | -
rxn07689 | Acetyl-CoA + (+)-7-Isojasmonic acid CoA <-> CoA + 3-Oxo-OPC4-CoA | cytosol | 2.3.1.16 | NP_415915.1 or NP_416728.1 or NP_416844.1 or NP_417321.2 or YP_026272.1 | -
rxn07688 | NAD + 3-Hydroxy-OPC4-CoA <-> H+ + NADH + 3-Oxo-OPC4-CoA | cytosol | 1.1.1.35 | NP_416843.1 or NP_418288.1 | -
rxn07727 | Acetyl-CoA + (4Z,7Z,10Z,13Z,16Z,19Z)-Docosahexaenoyl-CoA <-> CoA + (6Z,9Z,12Z,15Z,18Z,21Z)-3-Oxotetracosahexa-6,9,12,15,18,21-enoyl-CoA | cytosol | 2.3.1.16 | NP_415915.1 or NP_416728.1 or NP_416844.1 or NP_417321.2 or YP_026272.1 | -
rxn07743 | Acetyl-CoA + (4Z,7Z,10Z,13Z,16Z)-Docosapentaenoyl-CoA <-> CoA + (6Z,9Z,12Z,15Z,18Z)-3-Oxotetracosapenta-6,9,12,15,18-enoyl-CoA | cytosol | 2.3.1.16 | NP_415915.1 or NP_416728.1 or NP_416844.1 or NP_417321.2 or YP_026272.1 | -
7-methyl-3-oxo-6-octenoyl-CoA:acetyl-CoA C-acyltransferase | CoA + 7-Methyl-3-oxo-6-octenoyl-CoA <-> Acetyl-CoA + 5-Methylhex-4-enoyl-CoA | cytosol | 2.3.1.16 | NP_415915.1 or NP_416728.1 or NP_416844.1 or NP_417321.2 or YP_026272.1 | -
3-methylcrotonyl-CoA:acetyl-CoA C-acyltransferase | CoA + 5-Methyl-3-oxo-4-hexenoyl-CoA <-> H+ + Acetyl-CoA + Dimethylacryloyl-CoA | cytosol | 2.3.1.16 | NP_415915.1 or NP_416728.1 or NP_416844.1 or NP_417321.2 or YP_026272.1 | -
(S)-3-Hydroxybutanoyl-CoA:NAD+ oxidoreductase | NAD + (S)-3-Hydroxybutyryl-CoA <-> H+ + NADH + Acetoacetyl-CoA | cytosol | 1.1.1.35 | NP_416843.1 or NP_418288.1 | -
3alpha,7alpha,24-trihydroxy-5beta-cholestanoyl-CoA:NAD+ oxidoreductase | NAD + 3alpha,7alpha,24-Trihydroxy-5beta-cholestanoyl-CoA <-> H+ + NADH + 3alpha,7alpha-Dihydroxy-5beta-24-oxocholestanoyl-CoA | cytosol | 1.1.1.35 | NP_416843.1 or NP_418288.1 | -
acetyl-CoA C-acyltransferase, putative / 3-ketoacyl-CoA thiolase, putative | CoA + 3alpha,7alpha-Dihydroxy-5beta-24-oxocholestanoyl-CoA -> Propionyl-CoA + Chenodeoxyglycocholoyl-CoA | cytosol | 2.3.1.16 | NP_415915.1 or NP_416728.1 or NP_416844.1 or NP_417321.2 or YP_026272.1 | -
3alpha,7alpha,12alpha,24-tetrahydroxy-5beta-cholestanoyl-CoA:NAD+ oxidoreductase | NAD + 3alpha,7alpha,12alpha,24-Tetrahydroxy-5beta-cholestanoyl-CoA <-> H+ + NADH + 3alpha,7alpha,12alpha-Trihydroxy-5beta-24-oxocholestanoyl-CoA | cytosol | 1.1.1.35 | NP_416843.1 or NP_418288.1 | -
3alpha,7alpha,12alpha,24-tetrahydroxy-5beta-cholestanoyl-CoA:NAD+ oxidoreductase | NAD + (24R,25R)-3alpha,7alpha,12alpha,24-Tetrahydroxy-5beta-cholestan-26- oyl-CoA <-> H+ + NADH + 3alpha,7alpha,12alpha-Trihydroxy-5beta-24-oxocholestanoyl-CoA | cytosol | 1.1.1.35 | NP_416843.1 or NP_418288.1 | -
(3S)-3-Hydroxyacyl-CoA:NAD+ oxidoreductase | NAD + (Hydroxymethylphenyl)succinyl-CoA <-> H+ + NADH + Benzoylsuccinyl-CoA | cytosol | 1.1.1.35 | NP_416843.1 or NP_418288.1 | -
(S)-3-hydroxyacyl-CoA:NAD+ oxidoreductase | H+ + NADH + 3-Oxoadipyl-CoA -> NAD + (3S)-3-Hydroxyadipyl-CoA | cytosol | 1.1.1.35 | NP_416843.1 or NP_418288.1 | -
3-hydroxy-5-methylhex-4-enoyl-CoA:NAD+ oxidoreductase | NAD + 3-Hydroxy-5-methylhex-4-enoyl-CoA <-> H+ + NADH + 5-Methyl-3-oxo-4-hexenoyl-CoA | cytosol | 1.1.1.35 | NP_416843.1 or NP_418288.1 | -
3-hydroxyacyl-CoA dehydrogenase (3-oxooctadecanoyl-CoA) | NAD + (S)-3-Hydroxyoctadecanoyl-CoA -> H+ + NADH + 3-Oxostearoyl-CoA | cytosol | 1.1.1.35 | NP_416843.1 or NP_418288.1 | -
3-ketoacyl-CoA thiolase | CoA + 3-Oxostearoyl-CoA -> H+ + Acetyl-CoA + Palmitoyl-CoA | cytosol | 2.3.1.16 | NP_415915.1 or NP_416728.1 or NP_416844.1 or NP_417321.2 or YP_026272.1 | -
3-Hydroxy-2-methylpropanoate:NAD+ oxidoreductase | NAD + (2R)-3-hydroxy-2-methylpropanoate <-> H+ + NADH + (2S)-2-methyl-3-oxopropanoate | cytosol | 1.1.1.35 | NP_416843.1 or NP_418288.1 | -